Lactobacillus nagelii DSM 13675 (Tjmoutinho/Lactobacillus): Galactose metabolism
Organism: Liquorilactobacillus nagelii DSM 13675
19 reactions and 19 genes.
The model file names no subsystems; reactions are grouped by the subsystem or pathway that their identifiers have in BiGG, VMH, KEGG or MetaCyc, so a group may be only a fragment of its pathway.

1. 3-O-alpha-D-Galactosyl-1D-myo-inositol galactohydrolase (rxn00890_c), EC 3.2.1.22
   H2O + Galactinol <=> Galactose + L-Inositol  (cytosol)
   Genes: 1122150_._3_._peg_._1857

2. Epimelibiose galactohydrolase (rxn00977_c), EC 3.2.1.22
   H2O + Epimelibiose <=> Galactose + D-Mannose  (cytosol)
   Genes: 1122150_._3_._peg_._1857

3. melibiose galactohydrolase (rxn00817_c), EC 3.2.1.22
   H2O + Melibiose <=> D-Glucose + Galactose  (cytosol)
   Genes: 1122150_._3_._peg_._1857

4. Galactosylglycerol galactohydrolase (rxn00819_c), EC 3.2.1.22
   H2O + Galactosylglycerol <=> Glycerol + Galactose  (cytosol)
   Genes: 1122150_._3_._peg_._1857

5. ATP:D-galactose 1-phosphotransferase (rxn00808_c), EC 2.7.1.6
   ATP + Galactose <=> ADP + H+ + D-Galactose 1-phosphate  (cytosol)
   Genes: 1122150_._3_._peg_._760

6. UTP:alpha-D-galactose-1-phosphate uridylyltransferase (rxn00355_c), EC 2.7.7.10
   UTP + D-Galactose 1-phosphate <=> PPi + UDP-galactose  (cytosol)
   Genes: 1122150_._3_._peg_._539 or 1122150_._3_._peg_._761

7. UDPglucose 4-epimerase (rxn00214_c), EC 5.1.3.2
   UDP-glucose <=> UDP-galactose  (cytosol)
   Genes: 1122150_._3_._peg_._763

8. UDP-D-galactopyranose furanomutase (rxn00358_c), EC 5.4.99.9
   UDP-galactose <=> UDP-D-galacto-1,4-furanose  (cytosol)
   Genes: 1122150_._3_._peg_._1091 or 1122150_._3_._peg_._1163 or 1122150_._3_._peg_._2349 or 1122150_._3_._peg_._2350 or 1122150_._3_._peg_._51

9. Melibiitol galactohydrolase (rxn02093_c), EC 3.2.1.22
   H2O + Melibiitol <=> Galactose + Sorbitol  (cytosol)
   Genes: 1122150_._3_._peg_._1857

10. D-Galactose 6-phosphate ketol-isomerase (rxn02318_c), EC 5.3.1.26
   6-Phospho-D-galactose <=> D-Tagatose 6-phosphate  (cytosol)
   Genes: 1122150_._3_._peg_._771 or 1122150_._3_._peg_._772

11. UTP:D-Tagatose 6-phosphate 1-phosphotransferase (rxn02316_c), EC 2.7.1.11
   UTP + D-Tagatose 6-phosphate <=> UDP + H+ + D-Tagatose 1,6-biphosphate  (cytosol)
   Genes: 1122150_._3_._peg_._2253

12. CTP:D-Tagatose 6-phosphate 1-phosphotransferase (rxn02315_c), EC 2.7.1.11
   CTP + D-Tagatose 6-phosphate <=> H+ + CDP + D-Tagatose 1,6-biphosphate  (cytosol)
   Genes: 1122150_._3_._peg_._2253

13. ATP:D-tagatose-6-phosphate 1-phosphotransferase (rxn02314_c), EC 2.7.1.11, 2.7.1.144, 2.7.1.56
   ATP + D-Tagatose 6-phosphate <=> ADP + H+ + D-Tagatose 1,6-biphosphate  (cytosol)
   Genes: (1122150_._3_._peg_._2236 and 1122150_._3_._peg_._2516) or 1122150_._3_._peg_._1589 or 1122150_._3_._peg_._2253 or 1122150_._3_._peg_._760

14. ITP:D-Tagatose 6-phosphate 1-phosphotransferase (rxn02317_c), EC 2.7.1.11
   ITP + D-Tagatose 6-phosphate <=> H+ + IDP + D-Tagatose 1,6-biphosphate  (cytosol)
   Genes: 1122150_._3_._peg_._2253

15. D-tagatose 1,6-bisphosphate D-glyceraldehyde-3-phosphate-lyase (glycerone-phosphate-forming) (rxn00787_c), EC 4.1.2.40
   D-Tagatose 1,6-biphosphate <=> Glycerone-phosphate + Glyceraldehyde3-phosphate  (cytosol)
   Genes: 1122150_._3_._peg_._288

16. a-galactosidase (stachyose) (rxn02596_c), EC 3.2.1.22
   H2O + Stachyose => Galactose + Melitose  (cytosol)
   Genes: 1122150_._3_._peg_._1857

17. Raffinose galactohydrolase (rxn00818_c), EC 3.2.1.22
   H2O + Melitose => Sucrose + Galactose  (cytosol)
   Genes: 1122150_._3_._peg_._1857

18. sucrose glucohydrolase (rxn00575_c), EC 3.2.1.10, 3.2.1.20, 3.2.1.48
   H2O + Sucrose => D-Glucose + D-Fructose  (cytosol)
   Genes: 1122150_._3_._peg_._1233 or 1122150_._3_._peg_._519

19. rxn03838 (rxn03838_c), EC 3.2.1.22
   H2O + Manninotriose => Galactose + Melibiose  (cytosol)
   Genes: 1122150_._3_._peg_._1857